Escherichia coli str. K-12 substr. MG1655 merged with RP_model_1_1 (brsynth/rptools): Fatty Acid Metabolism
Organism: Escherichia coli K-12
3 reactions and 3 genes.
The model file names no subsystems; reactions are grouped by the subsystem or pathway that their identifiers have in BiGG, VMH, KEGG or MetaCyc, so a group may be only a fragment of its pathway.

- H2O + 1,2-dihexadecanoyl-sn-glycero-3-phosphoethanolamine → H(+) + hexadecanoate + 2-hexadecanoyl-sn-glycero-3-phosphoethanolamine in the periplasmic space. R8DC5BC06 (EC 3.1.1.32), encoded by PA1_ECOLI.
- H2O + (R)-1,2-distearoylphosphatidylethanolamine zwitterion → H(+) + octadecanoate + 2-octadecanoyl-sn-glycero-3-phosphoethanolamine zwitterion in the periplasmic space. RBB980735 (EC 3.1.1.32), encoded by PA1_ECOLI.
- CoA + 3-oxooctadecanoyl-CoA → acetyl-CoA + hexadecanoyl-CoA in the cytoplasm. RF9EAEE6F, encoded by FADA_ECOLI or FADI_ECOLI.

Genes: PA1_ECOLI, FADA_ECOLI, FADI_ECOLI